One subsystem of TBepi149 (celawson87/reverseEcology), a genome-scale metabolic model of an organism or community that the file does not name: 7 reactions and 8 genes.
The model file names no subsystems; reactions are grouped by the subsystem or pathway that their identifiers have in BiGG, VMH, KEGG or MetaCyc, so a group may be only a fragment of its pathway.

1. Acetyl-CoA:D-glucosamine-1-phosphate N-acetyltransferase, EC 2.3.1.157
   Acetyl-CoA + D-Glucosamine1-phosphate → CoA + H+ + N-Acetyl-D-glucosamine1-phosphate  (cytosol)
   Genes: TBepi149_CDS_1521 and TBepi149_CDS_1521

2. UTP:N-acetyl-alpha-D-glucosamine-1-phosphate uridylyltransferase, EC 2.7.7.23
   UTP + N-Acetyl-D-glucosamine1-phosphate ⇌ PPi + UDP-N-acetylglucosamine  (cytosol)
   Genes: TBepi149_CDS_1521 and TBepi149_CDS_1521

3. Phosphoenolpyruvate:UDP-N-acetyl-D-glucosamine, EC 2.5.1.7
   UDP-N-acetylglucosamine + Phosphoenolpyruvate ⇌ Phosphate + H+ + UDP-N-acetylglucosamine enolpyruvate  (cytosol)
   Genes: TBepi149_CDS_1238

4. UDP-N-acetylmuramate:NADP+ oxidoreductase, EC 1.1.1.158, 1.3.1.98
   NADP + UDP-MurNAc ⇌ NADPH + H+ + UDP-N-acetylglucosamine enolpyruvate  (cytosol)
   Genes: TBepi149_CDS_1122

5. D-Glucosamine 1-phosphate 1,6-phosphomutase, EC 5.4.2.10
   D-Glucosamine1-phosphate ⇌ D-Glucosamine phosphate  (cytosol)
   Genes: TBepi149_CDS_1692

6. D-Glucosamine-6-phosphate ketol-isomerase(deaminating), EC 3.5.99.6
   H2O + D-Glucosamine phosphate → NH3 + D-fructose-6-phosphate  (cytosol)
   Genes: TBepi149_CDS_902

7. Hexosaminidase, EC 3.2.1.52
   H2O + Chitobiose → 2 N-Acetyl-D-glucosamine  (cytosol)
   Genes: TBepi149_CDS_850 or TBepi149_CDS_908 or TBepi149_CDS_1436

Genes: TBepi149_CDS_1521, TBepi149_CDS_1238, TBepi149_CDS_1692, TBepi149_CDS_902, TBepi149_CDS_850, TBepi149_CDS_908, TBepi149_CDS_1436, TBepi149_CDS_1122

Subsystem: Amino sugar and nucleotide sugar metabolism